Path2Models BMID000000141190: Novobiocin biosynthesis
Organism: Methanococcus maripaludis (strain C7 / ATCC BAA-1331)
2 reactions and 5 genes.
The model assigns no subsystems; reactions are grouped by the KEGG pathway of their KEGG reaction, so a group may be only a fragment of its pathway. Arrows are two-way because the pipeline did not curate directions.

1. L-tyrosine:2-oxoglutarate aminotransferase, EC 2.6.1.1, 2.6.1.5, 2.6.1.57, 2.6.1.9
   2-oxoglutarate + L-tyrosine zwitterion ⇌ 3-(4-hydroxyphenyl)pyruvate + L-glutamate  (intracellular)
   Genes: MmarC7_0325 or MmarC7_0463 or MetaCyc_GHHL_1126_MONOMER

2. Prephenate:NAD+ oxidoreductase(decarboxylating), EC 1.3.1.12, 1.3.1.43, 1.3.1.52
   prephenate + NAD(+) ⇌ NADH(2-) + CO(2) + 3-(4-hydroxyphenyl)pyruvate  (intracellular)
   Genes: MmarC7_0760 or MetaCyc_GHHL_770_MONOMER